Quorum sensing - Bacillus sp. BH072
KEGG pathway bacb02024
Organism: Bacillus sp. BH072 (Prokaryotes > Bacteria > Bacilli > Bacillus)
Projected from a reference pathway through KEGG orthologs, so not all of it need apply to this organism.
Class: Cellular Processes > Cellular community - prokaryotes

Quorum sensing (QS) is a regulatory system that allows bacteria to share information about cell density and adjust gene expression accordingly. All QS bacteria produce and release chemical signal molecules called autoinducers (AIs) that increase in concentration as a function of cell density. The most commonly studied AIs belong to one of the following three categories: acylated homoserine lactones, also referred to as AI-1, used by Gram-negative bacteria; peptide signals, used by Gram-positive bacteria; and AI-2, used by both Gram-negative and Gram-positive bacteria. QS can be divided into at least 4 steps: production of AIs by the bacterial cell; release of AIs, either actively or passively, into the surrounding environment; recognition of AIs by specific receptors; and leading to changes in gene regulation once they exceed a threshold concentration. The processes controlled by QS include virulence, competence, conjugation, antibiotic production, motility, sporulation, and biofilm formation.

Interactions and regulation (reference wiring, genes placed by orthology):
* Key: -> activation, -| inhibition, => induced expression, =| repressed expression, --- binding, -+- dissociation, ..> indirect effect, -/- lost interaction, ... state change.
* OY17_17145 [luxS] is linked to R-THMF (relation type not given)
* OY17_17710 [comX] is linked to OY17_17705 [comP] via ComX pheromone
* OY17_17705 [comP] -> OY17_17700 [comA] (phosphorylation)
* OY17_17700 [comA] => OY17_04495 [srfAA]; OY17_04500 [srfAB]; OY17_04505 [srfAC]; OY17_04510 [srfATE]
* OY17_17700 [comA] -| OY17_00925 [rapF]
* OY17_04660 [phrC] is linked to OY17_04655 [rapC] and OY17_00605 [rapB] via PhrC pentapeptide/PhrF pentapeptide/PhrK pentapeptide
* OY17_00605 [rapB] -| OY17_00820 [spo0F] (dephosphorylation)
* OY17_00820 [spo0F] -> OY17_14550 [spo0A] (phosphorylation)
* OY17_04655 [rapC] -| OY17_17700 [comA]
* OY17_00930 [phrF] is linked to OY17_00925 [rapF] via PhrC pentapeptide/PhrF pentapeptide/PhrK pentapeptide
* OY17_09335 [phrA] is linked to OY17_09330 [rapA] via PhrC pentapeptide/PhrF pentapeptide/PhrK pentapeptide
* OY17_09330 [rapA] -| OY17_00820 [spo0F] (dephosphorylation)
* OY17_16400 [rapH]/OY17_18090 [rapH] -| OY17_17700 [comA]; OY17_19660 [degU]
* OY17_16400 [rapH]/OY17_18090 [rapH] -| OY17_00820 [spo0F] (dephosphorylation)
* OY17_15770 [spo0B] -> OY17_14550 [spo0A] (phosphorylation)
* OY17_18795 [nisK] -> OY17_18800 [nisR] (phosphorylation)
* OY17_18800 [nisR] => OY17_18795 [nisK]; OY17_18800 [nisR]; OY17_18815 [nisF]; OY17_18810 [nisE]; OY17_18805 [nisG]

Genes:
* OY17_17145: S-ribosylhomocysteinase [K07173; EC 4.4.1.21]
* OY17_11685: RNA-binding protein Hfq [K03666]
* OY17_13700: anthranilate synthase component I [K01657; EC 4.1.3.27]
* OY17_06485: pectate lyase [K01728; EC 4.2.2.2]
* OY17_07920: long-chain fatty acid--CoA ligase [K01897; EC 6.2.1.3]
* OY17_16115: long-chain fatty acid--CoA ligase [K01897; EC 6.2.1.3]
* OY17_01625: beta-mannosidase [K01218; EC 3.2.1.78]
* OY17_13980: 5-amino-6-(5-phosphoribosylamino)uracil reductase [K11752; EC 3.5.4.26, 1.1.1.193]
* OY17_08415: ABC transporter substrate-binding protein [K15580]
* OY17_08420: peptide ABC transporter permease [K15581]
* OY17_08425: diguanylate cyclase [K15582]
* OY17_08430: peptide ABC transporter ATP-binding protein [K15583]
* OY17_08435: peptide ABC transporter ATP-binding protein [K10823]
* OY17_07190: ABC transporter substrate-binding protein [K02035]
* OY17_08390: peptide-binding protein [K02035]
* OY17_07195: diguanylate cyclase [K02033]
* OY17_08395: diguanylate cyclase [K02033]
* OY17_07200: peptide ABC transporter permease [K02034]
* OY17_08400: peptide ABC transporter permease [K02034]
* OY17_07205: peptide ABC transporter ATPase [K02031]
* OY17_08380: peptide ABC transporter ATP-binding protein [K02031]
* OY17_08385: peptide ABC transporter ATPase [K02032]
* OY17_09525: peptide ABC transporter ATP-binding protein [K02032]
* OY17_02730: OxaA-like protein precursor [K03217]
* OY17_14370: OxaA-like protein precursor [K03217]
* OY17_06960: peptidase [K01318; EC 3.4.21.19]
* OY17_17710: competence protein [K02253]
* OY17_17715: isoprenyl transferase [K02251]
* OY17_17705: histidine kinase [K07680; EC 2.7.13.3]
* OY17_17700: transcriptional regulator [K07691]
* OY17_07990: competence protein [K02250]
* OY17_04495: peptide synthetase [K15654]
* OY17_04500: peptide synthetase [K15655]
* OY17_04505: peptide synthetase [K15656]
* OY17_04510: thioesterase [K15657]
* OY17_04660: phosphatase [K06353]
* OY17_00930: phosphatase [K06355]
* OY17_09335: phosphatase [K06352]
* OY17_15655: preprotein translocase subunit SecD [K12257]
* OY17_03380: preprotein translocase subunit SecE [K03073]
* OY17_18770: preprotein translocase subunit SecG [K03075]
* OY17_03555: preprotein translocase subunit SecY [K03076]
* OY17_15680: preprotein translocase subunit YajC [K03210]
* OY17_19565: preprotein translocase subunit SecA [K03070; EC 7.4.2.8]
* OY17_10970: cell division protein FtsY [K03110]
* OY17_10985: signal recognition particle [K03106; EC 3.6.5.4]
* OY17_04655: aspartate phosphatase [K06361; EC 3.1.-.-]
* OY17_00925: aspartate phosphatase [K06364; EC 3.1.-.-]
* OY17_16400: aspartate phosphatase [K06366; EC 3.1.-.-]
* OY17_18090: aspartate phosphatase [K06366; EC 3.1.-.-]
* OY17_09330: aspartate phosphatase [K06359; EC 3.1.-.-]
* OY17_00605: aspartate phosphatase [K06360; EC 3.1.-.-]
* OY17_19660: chemotaxis protein CheY [K07692]
* OY17_00820: chemotaxis protein CheY [K02490]
* OY17_15770: sporulation protein [K06375; EC 2.7.-.-]
* OY17_14550: chemotaxis protein CheY [K07699]
* OY17_18795: histidine kinase [K20487; EC 2.7.13.3]
* OY17_18800: transcriptional regulatory protein SpaR [K20488]
* OY17_18815: lantibiotic ABC transporter ATP-binding protein [K20490]
* OY17_18810: SpaE [K20491]
* OY17_18805: SpaG [K20492]
